# De Novo Triacylglycerol Biosynthesis TG(20:0/24:1(15Z)/18:3(9Z,12Z,15Z)) (SMP0019197, PW020072)

Organism: Homo sapiens
Category: Metabolic

## Summary
A triglyceride (TG, triacylglycerol, TAG, or triacylglyceride) is an ester derived from glycerol and three fatty acids. Triglycerides are the main constituents of body fat in humans and other animals, as well as vegetable fat. They are also present in the blood to enable the bidirectional transference of adipose fat and blood glucose from the liver, and are a major component of human skin oils. (Wikipedia) De novo biosynthesis of triglycerides is also known as the phosphatidic acid pathway, and it is mainly associated with the liver and adipose tissue. All membrane-localized enzymes are coloured dark green in the image. First, dihydroxyacetone phosphate (or glycerone phosphate) from glycolysis is used by the cytosolic enzyme glycerol-3-phosphate dehydrogenase [NAD(+)] to synthesize sn-glycerol 3-phosphate. Second, the mitochondrial outer membrane enzyme glycerol-3-phosphate acyltransferase esterifies an acyl-group to the sn-1 position of sn-glycerol 3-phosphate to form 1-acyl-sn-glycerol 3-phosphate (lysophosphatidic acid or LPA). The next three steps are localized to the endoplasmic reticulum membrane. The enzyme 1-acyl-sn-glycerol-3-phosphate acyltransferase converts LPA into phosphatidic acid (1,2-diacyl-sn-glycerol 3-phosphate) by esterifying an acyl-group to the sn-2 position of the glycerol backbone. Next, magnesium-dependent phosphatidate phosphatase catalyzes the conversion of phosphatidic acid into diacylglycerol. Last, the enzyme diacylglycerol O-acyltransferase synthesizes triacylglycerol from diacylglycerol and a fatty acyl-CoA.

## Reactions and transport
1. NADH + Dihydroxyacetone phosphate + Hydrogen Ion => NAD + Glycerol 3-phosphate; enzyme: Glycerol-3-phosphate dehydrogenase [NAD(+)], cytoplasmic (GPD1)
2. Eicosanoyl-CoA + Glycerol 3-phosphate => Coenzyme A + LPA(20:0/0:0); enzyme: Glycerol-3-phosphate acyltransferase 1, mitochondrial (GPAM)
3. Nervonoyl-CoA + LPA(20:0/0:0) => Coenzyme A + PA(20:0/24:1(15Z)); enzyme: 1-acyl-sn-glycerol-3-phosphate acyltransferase alpha (AGPAT1)
4. Water + PA(20:0/24:1(15Z)) => DG(20:0/24:1(15Z)/0:0) + Phosphate; enzyme: Phosphatidate phosphatase LPIN1 (LPIN1)
5. alpha-Linolenoyl-CoA + DG(20:0/24:1(15Z)/0:0) => TG(20:0/24:1(15Z)/18:3(9Z,12Z,15Z)) + Coenzyme A; enzyme: Diacylglycerol O-acyltransferase 1 (DGAT1)

## Linked pathways
Glycolysis via Dihydroxyacetone phosphate

## Proteins
Glycerol-3-phosphate acyltransferase 1, mitochondrial (GPAM, Q9HCL2); Glycerol-3-phosphate dehydrogenase [NAD(+)], cytoplasmic (GPD1, P21695); 1-acyl-sn-glycerol-3-phosphate acyltransferase alpha (AGPAT1, Q99943); Diacylglycerol O-acyltransferase 1 (DGAT1, O75907); Phosphatidate phosphatase LPIN1 (LPIN1, Q14693)

## Metabolites
Coenzyme A; DG(20:0/24:1(15Z)/0:0); Dihydroxyacetone phosphate; Eicosanoyl-CoA; Glycerol 3-phosphate; Hydrogen Ion; LPA(20:0/0:0); NAD; NADH; Nervonoyl-CoA; PA(20:0/24:1(15Z)); Phosphate; TG(20:0/24:1(15Z)/18:3(9Z,12Z,15Z)); Water; alpha-Linolenoyl-CoA

## References
PMID 18238778, PMID 21873652, PMID 16214399, PMID 8944226, PMID 24549054, PMID 7772607, PMID 14702039, PMID 17974005